Arginine and proline metabolism in Bordetella genomosp 13 AU7206
Subsystem of EMBL GEMs Bordetella genomosp 13 AU7206, a genome-scale metabolic model of Bordetella genomosp 13 AU7206. It holds 31 reactions and 34 genes.
The model file names no subsystems; reactions are grouped by the subsystem or pathway that their identifiers have in BiGG, VMH, KEGG or MetaCyc, so a group may be only a fragment of its pathway.

1. Acetylornithine deacetylase (ACODA), EC 3.5.1.16
   N2-Acetyl-L-ornithine + H2O -> Acetate + Ornithine  (cytosol)
   Genes: WP_086079662.1

2. Ornithine carbamoyltransferase (OCBT), EC 2.1.3.3
   Carbamoyl phosphate + Ornithine <-> L-Citrulline + H+ + Phosphate  (cytosol)
   Genes: WP_086079301.1

3. Argininosuccinate synthase (ARGSS), EC 6.3.4.5
   L-Aspartate + ATP + L-Citrulline -> AMP + N(omega)-(L-Arginino)succinate + H+ + Diphosphate  (cytosol)
   Genes: WP_086079303.1

4. Argininosuccinate lyase (ARGSL), EC 4.3.2.1
   N(omega)-(L-Arginino)succinate <-> L-Arginine + Fumarate  (cytosol)
   Genes: WP_086078149.1 or WP_086078845.1 or WP_086079303.1

5. Arginine decarboxylase (ARGDC), EC 4.1.1.19
   L-Arginine + H+ -> Agmatine + CO2  (cytosol)
   Genes: WP_086077413.1 or WP_086077548.1

6. Agmatinase (AGMT), EC 3.5.3.11
   Agmatine + H2O -> Putrescine + Urea  (cytosol)
   Genes: WP_086081086.1

7. Putrescine Transaminase (PTRCTA), EC 2.6.1.82
   2-Oxoglutarate + Putrescine -> 4-Aminobutanal + L-Glutamate  (cytosol)

8. Aminobutyraldehyde dehydrogenase (ABUTD), EC 1.2.1.3
   4-Aminobutanal + H2O + NAD+ -> 4-Aminobutanoate + 2 H+ + NADH  (cytosol)
   Genes: WP_086078802.1

9. 4-aminobutyrate transaminase (ABTA), EC 2.6.1.19
   4-Aminobutanoate + 2-Oxoglutarate -> L-Glutamate + Succinic semialdehyde  (cytosol)
   Genes: WP_086077896.1 or WP_086078687.1 or WP_086079300.1

10. N-acetylglutamate synthase (ACGS), EC 2.3.1.1
   Acetyl-CoA + L-Glutamate -> N-Acetyl-L-glutamate + CoA + H+  (cytosol)
   Genes: WP_086078657.1 or WP_086080306.1

11. Acetylglutamate kinase (ACGK), EC 2.7.2.8
   N-Acetyl-L-glutamate + ATP -> N-Acetyl-L-glutamyl 5-phosphate + ADP  (cytosol)
   Genes: WP_086077173.1

12. N-acetyl-g-glutamyl-phosphate reductase (AGPR), EC 1.2.1.38
   N-Acetyl-L-glutamate 5-semialdehyde + NADP+ + Phosphate <-> N-Acetyl-L-glutamyl 5-phosphate + H+ + NADPH  (cytosol)
   Genes: WP_086078979.1 or WP_086080235.1

13. Acetylornithine transaminase (ACOTA), EC 2.6.1.11
   N2-Acetyl-L-ornithine + 2-Oxoglutarate <-> N-Acetyl-L-glutamate 5-semialdehyde + L-Glutamate  (cytosol)
   Genes: WP_086076835.1 or WP_086079300.1

14. N-acetylornithine deacetylase (NACODA)
   N-Acetyl-L-glutamate 5-semialdehyde + H2O -> Acetate + L-Glutamate 5-semialdehyde  (cytosol)
   Genes: WP_086079662.1

15. L-glutamate 5-semialdehyde dehydratase (spontaneous) (G5SADs)
   L-Glutamate 5-semialdehyde -> 1-Pyrroline-5-carboxylate + H+ + H2O  (cytosol)
   Genes: none (spontaneous)

16. 1-pyrroline-5-carboxylate dehydrogenase (P5CD), EC 1.5.1.12
   1-Pyrroline-5-carboxylate + 2 H2O + NAD+ -> L-Glutamate + H+ + NADH  (cytosol)
   Genes: WP_086079267.1

17. Glutamate 5-kinase (GLU5K), EC 2.7.2.11
   ATP + L-Glutamate -> ADP + L-Glutamate 5-phosphate  (cytosol)
   Genes: WP_086080500.1

18. Glutamate-5-semialdehyde dehydrogenase (G5SD), EC 1.2.1.41
   L-Glutamate 5-phosphate + H+ + NADPH -> L-Glutamate 5-semialdehyde + NADP+ + Phosphate  (cytosol)
   Genes: WP_086078641.1

19. Pyrroline-5-carboxylate reductase (P5CR), EC 1.5.1.2
   1-Pyrroline-5-carboxylate + 2 H+ + NADPH -> NADP+ + L-Proline  (cytosol)
   Genes: WP_086077860.1

20. Proline dehydrogenase (PROD2), EC 1.5.99.8
   FAD + L-Proline -> 1-Pyrroline-5-carboxylate + FADH2 + H+  (cytosol)
   Genes: WP_086079267.1

21. Gamma-hydroxybutyrate dehydrogenase (NADH) (GHBDHx), EC 1.1.1.61
   H+ + NADH + Succinic semialdehyde <-> Gamma-hydroxybutyrate + NAD+  (cytosol)
   Genes: WP_086078919.1

22. Succinate-semialdehyde dehydrogenase (NAD) (SSALx), EC 1.2.1.24
   H2O + NAD+ + Succinic semialdehyde -> 2 H+ + NADH + Succinate  (cytosol)
   Genes: WP_086078688.1 or WP_086080114.1

23. Succinate-semialdehyde dehydrogenase (NADP) (SSALy), EC 1.2.1.79
   H2O + NADP+ + Succinic semialdehyde -> 2 H+ + NADPH + Succinate  (cytosol)
   Genes: WP_086078688.1 or WP_086080729.1

24. L Arginine pyruvate transaminase (ARUH), EC 2.6.1.84
   L-Arginine + Pyruvate <-> L-Alanine + 2-Oxoarginine  (cytosol)
   Genes: WP_086081252.1

25. Oxoarginine decarboxylase (OARGDC), EC 4.1.1.75
   H+ + 2-Oxoarginine -> CO2 + 4-Guanidinobutanal  (cytosol)
   Genes: WP_086080055.1

26. 4 Guanidinobutanoate (GDBTALDH), EC 1.2.1.54
   H2O + NAD+ + 4-Guanidinobutanal -> 2 H+ + NADH + 4 Guanidinobutanoate  (cytosol)

27. 4-Guanidinobutanoate amidinohydrolase (GUDBUTNAH), EC 3.5.3.7
   H2O + 4 Guanidinobutanoate -> 4-Aminobutanoate + Urea  (cytosol)
   Genes: WP_086080976.1

28. Ornithine cyclodeaminase (ORNCD), EC 4.3.1.12
   Ornithine -> Ammonium + L-Proline  (cytosol)
   Genes: WP_086078396.1

29. Ornithine transaminase (ORNTA), EC 2.6.1.13
   2-Oxoglutarate + Ornithine -> L-Glutamate + L-Glutamate 5-semialdehyde  (cytosol)
   Genes: WP_086079300.1

30. Aminopeptidase (pro-gly) (AMPTASEPG)
   H2O + L-Prolinylglycine -> Glycine + L-Proline  (cytosol)
   Genes: WP_086079359.1 or WP_086079630.1

31. Carbamoyl-phosphate synthase (glutamine-hydrolysing) (CBPS), EC 6.3.5.5
   2 ATP + L-Glutamine + H2O + Bicarbonate -> 2 ADP + Carbamoyl phosphate + L-Glutamate + 2 H+ + Phosphate  (cytosol)
   Genes: WP_086079062.1 or WP_086079063.1 or (WP_086079062.1 and WP_086079063.1)